Cardiolipin Biosynthesis CL(a-15:0/17:0/a-17:0/22:0) (SMP0224522)

Organism: Homo sapiens
Category: Metabolite Pathway / Metabolic

Description:
Cardiolipin (CL) is an important component of the inner mitochondrial membrane where it constitutes about 20% of the total lipid composition. It is essential for the optimal function of numerous enzymes that are involved in mitochondrial energy metabolism (Wikipedia). Cardiolipin biosynthesis occurs mainly in the mitochondria, but there also exists an alternative synthesis route for CDP-diacylglycerol that takes place in the endoplasmic reticulum. This second route may supplement this pathway. All membrane-localized enzymes are coloured dark green in the image. First, dihydroxyacetone phosphate (or glycerone phosphate) from glycolysis is used by the cytosolic enzyme glycerol-3-phosphate dehydrogenase [NAD(+)] to synthesize sn-glycerol 3-phosphate. Second, the mitochondrial outer membrane enzyme glycerol-3-phosphate acyltransferase esterifies an acyl-group to the sn-1 position of sn-glycerol 3-phosphate to form 1-acyl-sn-glycerol 3-phosphate (lysophosphatidic acid or LPA). Third, the enzyme 1-acyl-sn-glycerol-3-phosphate acyltransferase converts LPA into phosphatidic acid (PA or 1,2-diacyl-sn-glycerol 3-phosphate) by esterifying an acyl-group to the sn-2 position of the glycerol backbone. PA is then transferred to the inner mitochondrial membrane to continue cardiolipin synthesis. Fourth, magnesium-dependent phosphatidate cytidylyltransferase catalyzes the conversion of PA into CDP-diacylglycerol. Fifth, CDP-diacylglycerol--glycerol-3-phosphate 3-phosphatidyltransferase synthesizes phosphatidylglycerophosphate (PGP). Sixth, phosphatidylglycerophosphatase and protein-tyrosine phosphatase dephosphorylates PGP to form phosphatidylglycerol (PG). Last, cardiolipin synthase catalyzes the synthesis of cardiolipin by transferring a phosphatidyl group from a second CDP-diacylglycerol to PG. It requires a divalent metal cation cofactor.

References:
PMID 16678169, PMID 21173190, PMID 22409430, PMID 16460752, PMID 24549054, PMID 7772607, PMID 14702039, PMID 17974005